Histidine metabolism in Escherichia coli O104 H4 str 11 02281
Subsystem of AGORA2 Escherichia coli O104 H4 str 11 02281, a genome-scale metabolic model of Escherichia coli O104 H4 str 11 02281, version 2.01. It holds 16 reactions and 18 genes.

1. ATP phosphoribosyltransferase, EC 2.4.2.17
   ATP + 5-Phospho-alpha-D-ribose 1-diphosphate → Diphosphate + 1-(5-Phosphoribosyl)-ATP  (cytosol)
   Genes: 1240772.3.5153_1.peg

2. phosphoribosyl-ATP pyrophosphatase, EC 3.6.1.31
   H2O + 1-(5-Phosphoribosyl)-ATP → H+ + Diphosphate + 1-(5-Phosphoribosyl)-AMP  (cytosol)
   Genes: 1240772.3.5160_5_4.peg

3. phosphoribosyl-AMP cyclohydrolase, EC 3.5.4.19
   H2O + 1-(5-Phosphoribosyl)-AMP → 1-(5-Phosphoribosyl)-5-[(5-phosphoribosylamino)methylideneamino]imidazole-4-carboxamide  (cytosol)
   Genes: 1240772.3.5160_5_4.peg

4. 1-(5-phosphoribosyl)-5-[(5-phosphoribosylamino)methylideneamino)imidazole-4-carboxamide isomerase, EC 5.3.1.16
   1-(5-Phosphoribosyl)-5-[(5-phosphoribosylamino)methylideneamino]imidazole-4-carboxamide ⇌ 5-[(5-phospho-1-deoxyribulos-1-ylamino)methylideneamino]-1-(5-phosphoribosyl)imidazole-4-carboxamide  (cytosol)
   Genes: 1240772.3.5158_6.peg

5. Imidazole-glycerol-3-phosphate synthase, EC 2.4.2.-
   L-glutamine + 5-[(5-phospho-1-deoxyribulos-1-ylamino)methylideneamino]-1-(5-phosphoribosyl)imidazole-4-carboxamide → 5-Amino-1-(5-Phospho-D-ribosyl)imidazole-4-carboxamide + D-erythro-1-(Imidazol-4-yl)glycerol 3-phosphate + L-glutamate + H+  (cytosol)
   Genes: 1240772.3.5157_7.peg

6. imidazoleglycerol-phosphate dehydratase, EC 4.2.1.19
   D-erythro-1-(Imidazol-4-yl)glycerol 3-phosphate → H2O + 3-(Imidazol-4-yl)-2-oxopropyl phosphate  (cytosol)
   Genes: 1240772.3.5156_11_8.peg

7. Histidinol-phosphate aminotransferase (EC 2.6.1.9)
   2-Oxoglutarate + L-Histidinol phosphate ⇌ L-glutamate + 3-(Imidazol-4-yl)-2-oxopropyl phosphate  (cytosol)
   Genes: 1240772.3.5155_9.peg

8. formimidoylglutamase, EC 3.5.3.8
   N-Formimidoyl-L-glutamate + H2O + H+ → Formamide + L-glutamate  (cytosol)
   Genes: BAE61_RS14015

9. histidinol-phosphatase, EC 3.1.3.15
   H2O + L-Histidinol phosphate → L-Histidinol + phosphate  (cytosol)
   Genes: 1240772.3.5156_11_8.peg

10. histidinol dehydrogenase, EC 1.1.1.23
   H2O + L-Histidinol + 2 NAD+ → 3 H+ + L-histidine + 2 NADH  (cytosol)
   Genes: 1240772.3.5154_15.peg

11. Histidine Decarboxylase, EC 4.1.1.22, 4.1.1.28
   H+ + L-histidine → CO2 + Histamine  (cytosol)
   Genes: BAE61_RS13750 or WP_001005579.1

12. L-histidinol:NAD+ oxidoreductase
   L-Histidinol + NAD+ ⇌ H+ + L-Histidinal + NADH  (cytosol)
   Genes: (WP_001386882.1 or BAE61_RS25805) or (WP_001386882.1 or BAE61_RS25805)

13. L-histidinal:NAD+ oxidoreductase
   H2O + L-Histidinal + NAD+ → 2 H+ + L-histidine + NADH  (cytosol)
   Genes: (BAE61_RS25805 or WP_001386882.1) or (WP_001386882.1 or BAE61_RS25805)

14. Imidazole Acetaldeyde Dehydrogenase, EC 1.2.1.3
   H2O + imidazole-4-acetaldehyde + NAD+ → 2 H+ + imidazol-4-ylacetate + NADH  (cytosol)
   Genes: WP_000153502.1 or WP_001075711.1 or WP_000183978.1 or WP_000115944.1

15. iad[c] amidohydrolase, EC 3.5.1.4
   H2O + Indole-3-acetamide → indole-3-acetate + Ammonium  (cytosol)
   Genes: BAE61_RS17850

16. N-Formyl-L-aspartate amidohydrolase
   H2O + N-Formyl-L-aspartate ⇌ L-aspartate + Formate  (cytosol)
   Genes: BAE61_RS23415

Genes: 1240772.3.5153_1.peg, BAE61_RS14015, BAE61_RS13750, WP_001005579.1, 1240772.3.5154_15.peg, WP_001386882.1, BAE61_RS25805, 1240772.3.5156_11_8.peg, 1240772.3.5155_9.peg, 1240772.3.5157_7.peg, WP_000153502.1, WP_001075711.1, WP_000183978.1, WP_000115944.1, BAE61_RS17850, BAE61_RS23415, 1240772.3.5160_5_4.peg, 1240772.3.5158_6.peg